Ubiquinone and other terpenoid-quinone biosynthesis - Campylobacter jejuni subsp. jejuni S3
KEGG pathway cjs00130
Organism: Campylobacter jejuni subsp. jejuni S3 (Prokaryotes > Bacteria > Campylobacterota > Campylobacter)
Derived from the reference map by orthology, which does not show that the pathway is active here.
Class: Metabolism > Metabolism of cofactors and vitamins

[Menaquinone biosynthesis, modified futalosine pathway (module M00931, complete in this genome)]
1) Chorismate => 3-[(1-Carboxyvinyl)oxy]benzoate. Chorismate <=> 3-[(1-Carboxyvinyl)oxy]benzoate + H2O (R10666, EC 4.2.1.151). Catalysed by chorismate dehydratase: CJS3_1382.
2) 3-[(1-Carboxyvinyl)oxy]benzoate => 6-Amino-6-deoxyfutalosine. S-Adenosyl-L-methionine + 3-[(1-Carboxyvinyl)oxy]benzoate + H2O <=> 6-Amino-6-deoxyfutalosine + L-Methionine + HCO3- (R10667, EC 2.5.1.120). Catalysed by aminodeoxyfutalosine synthase: CJS3_1466.
3) 6-Amino-6-deoxyfutalosine => Dehypoxanthine futalosine. 6-Amino-6-deoxyfutalosine + H2O <=> Dehypoxanthine futalosine + Adenine (R10668, EC 3.2.2.30). Catalysed by adenosylhomocysteine/aminodeoxyfutalosine nucleosidase: mtnA (CJS3_0116).
4) Dehypoxanthine futalosine => Cyclic dehypoxanthine futalosine. Dehypoxanthine futalosine + S-Adenosyl-L-methionine <=> Cyclic dehypoxanthine futalosine + 5'-Deoxyadenosine + L-Methionine (R08588, EC 1.21.98.1). Catalysed by cyclic dehypoxanthinyl futalosine synthase: CJS3_0454.
5) Cyclic dehypoxanthine futalosine => 1,4-Dihydroxy-6-naphthoate. Cyclic dehypoxanthine futalosine <=> 1,4-Dihydroxy-6-naphthoate + Glycerone (R08589, EC 4.1.99.29). Catalysed by 5,8-dihydroxy-2-naphthoate synthase: CJS3_1756.

[Further reactions]
  4-Hydroxybenzoate + all-trans-Polyprenyl diphosphate => 4-Hydroxy-3-polyprenylbenzoate. all-trans-Polyprenyl diphosphate + 4-Hydroxybenzoate <=> 4-Hydroxy-3-polyprenylbenzoate + Diphosphate (R05000, EC 2.5.1.39). Catalysed by 4-hydroxybenzoate polyprenyltransferase: CJS3_0163.
  2-Methoxy-6-all-trans-polyprenyl-1,4-benzoquinol => 5-Methoxy-2-methyl-3-(all-trans-polyprenyl)benzene-1,4-diol. S-Adenosyl-L-methionine + 2-Methoxy-6-all-trans-polyprenyl-1,4-benzoquinol <=> S-Adenosyl-L-homocysteine + 5-Methoxy-2-methyl-3-(all-trans-polyprenyl)benzene-1,4-diol (R09737, EC 2.1.1.201). Catalysed by demethylmenaquinone methyltransferase / 2-methoxy-6-polyprenyl-1,4-benzoquinol methylase: CJS3_0310.
  Demethylmenaquinol => Menaquinol. Demethylmenaquinol + S-Adenosyl-L-methionine <=> Menaquinol + S-Adenosyl-L-homocysteine (R09736, EC 2.1.1.163). Catalysed by demethylmenaquinone methyltransferase / 2-methoxy-6-polyprenyl-1,4-benzoquinol methylase: CJS3_0310.
  4-Hydroxy-3-polyprenylbenzoate => 2-Polyprenylphenol. 2-Polyprenylphenol + CO2 <=> 4-Hydroxy-3-polyprenylbenzoate (R04985, EC 4.1.1.98). Catalysed by 4-hydroxy-3-polyprenylbenzoate decarboxylase: CJS3_0536; flavin prenyltransferase: CJS3_0816.
  6-Amino-6-deoxyfutalosine => Futalosine. 6-Amino-6-deoxyfutalosine + H2O <=> Futalosine + Ammonia (R10695, EC 3.5.4.40). Catalysed by aminodeoxyfutalosine deaminase: CJS3_0067.
  2-Polyprenyl-6-methoxy-1,4-benzoquinone + S-Adenosyl-L-methionine <=> 2-Polyprenyl-3-methyl-6-methoxy-1,4-benzoquinone + S-Adenosyl-L-homocysteine (R08774). Catalysed by demethylmenaquinone methyltransferase / 2-methoxy-6-polyprenyl-1,4-benzoquinol methylase: CJS3_0310.

[Modules complete in this genome]
  Menaquinone biosynthesis, modified futalosine pathway (M00931)
